Cardiolipin Biosynthesis CL(i-12:0/a-17:0/i-14:0/i-19:0) (SMP0050248, PW051156)

Organism: Homo sapiens
Category: Disease

Summary:
Cardiolipin (CL) is an important component of the inner mitochondrial membrane where it constitutes about 20% of the total lipid composition. It is essential for the optimal function of numerous enzymes that are involved in mitochondrial energy metabolism. (Wikipedia) Cardiolipin biosynthesis occurs mainly in the mitochondria, but there also exists an alternative synthesis route for CDP-diacylglycerol that takes place in the endoplasmic reticulum. This second route may supplement this pathway. All membrane-localized enzymes are coloured dark green in the image. First, dihydroxyacetone phosphate (or glycerone phosphate) from glycolysis is used by the cytosolic enzyme glycerol-3-phosphate dehydrogenase [NAD(+)] to synthesize sn-glycerol 3-phosphate. Second, the mitochondrial outer membrane enzyme glycerol-3-phosphate acyltransferase esterifies an acyl-group to the sn-1 position of sn-glycerol 3-phosphate to form 1-acyl-sn-glycerol 3-phosphate (lysophosphatidic acid or LPA). Third, the enzyme 1-acyl-sn-glycerol-3-phosphate acyltransferase converts LPA into phosphatidic acid (PA or 1,2-diacyl-sn-glycerol 3-phosphate) by esterifying an acyl-group to the sn-2 position of the glycerol backbone. PA is then transferred to the inner mitochondrial membrane to continue cardiolipin synthesis. Fourth, magnesium-dependent phosphatidate cytidylyltransferase catalyzes the conversion of PA into CDP-diacylglycerol. Fifth, CDP-diacylglycerol--glycerol-3-phosphate 3-phosphatidyltransferase synthesizes phosphatidylglycerophosphate (PGP). Sixth, phosphatidylglycerophosphatase and protein-tyrosine phosphatase dephosphorylates PGP to form phosphatidylglycerol (PG). Last, cardiolipin synthase catalyzes the synthesis of cardiolipin by transferring a phosphatidyl group from a second CDP-diacylglycerol to PG. It requires a divalent metal cation cofactor. Newly synthesized cardiolipins undergo remodeling, a process carried out by the enzyme tafazzin. A mutated tafazzin gene disrupts this post-synthetic remodeling and causes Barth syndrome (BTHS), an X-linked human disease (PMID: 16973164). BTHS patients seem to lack acyl specificity and consequently, many potential cardiolipin species can exist (PMID: 16226238).

Proteins:
Phosphatidate cytidylyltransferase 2 (CDS2, O95674); Cardiolipin synthase (CRLS1, Q9UJA2); CDP-diacylglycerol--glycerol-3-phosphate 3-phosphatidyltransferase, mitochondrial (PGS1, Q32NB8); Glycerol-3-phosphate acyltransferase 1, mitochondrial (GPAM, Q9HCL2); Glycerol-3-phosphate dehydrogenase [NAD(+)], cytoplasmic (GPD1, P21695); Phosphatidylglycerophosphatase and protein-tyrosine phosphatase 1 (PTPMT1, Q8WUK0); 1-acyl-sn-glycerol-3-phosphate acyltransferase epsilon (AGPAT5, Q9NUQ2)

Metabolites:
Anteisoheptadecanoyl-CoA; CDP-DG(i-12:0/a-17:0); CDP-DG(i-14:0/i-19:0); CL(i-12:0/a-17:0/i-14:0/i-19:0); Coenzyme A; Cytidine monophosphate; Cytidine triphosphate; Dihydroxyacetone phosphate; Glycerol 3-phosphate; Hydrogen Ion; Isododecanoyl-CoA; LPA(i-12:0/0:0); NAD; NADH; PA(i-12:0/a-17:0); PG(i-12:0/a-17:0); PGP(i-12:0/a-17:0); Phosphate; Pyrophosphate; Water

Reactions:
1. NADH + Dihydroxyacetone phosphate + Hydrogen Ion => NAD + Glycerol 3-phosphate; catalyst: Glycerol-3-phosphate dehydrogenase [NAD(+)], cytoplasmic (GPD1)
2. Isododecanoyl-CoA + Glycerol 3-phosphate => Coenzyme A + LPA(i-12:0/0:0); catalyst: Glycerol-3-phosphate acyltransferase 1, mitochondrial (GPAM)
3. LPA(i-12:0/0:0) + Anteisoheptadecanoyl-CoA => Coenzyme A + PA(i-12:0/a-17:0); catalyst: 1-acyl-sn-glycerol-3-phosphate acyltransferase epsilon (AGPAT5)
4. Cytidine triphosphate + PA(i-12:0/a-17:0) => CDP-DG(i-12:0/a-17:0) + Pyrophosphate; catalyst: Phosphatidate cytidylyltransferase 2 (CDS2); EC 2.7.7.41
5. CDP-DG(i-12:0/a-17:0) + Glycerol 3-phosphate => Cytidine monophosphate + PGP(i-12:0/a-17:0); catalyst: CDP-diacylglycerol--glycerol-3-phosphate 3-phosphatidyltransferase, mitochondrial (PGS1); EC 2.7.8.5
6. Water + PGP(i-12:0/a-17:0) => Phosphate + PG(i-12:0/a-17:0); catalyst: Phosphatidylglycerophosphatase and protein-tyrosine phosphatase 1 (PTPMT1)
7. CDP-DG(i-14:0/i-19:0) + PG(i-12:0/a-17:0) => Cytidine monophosphate + CL(i-12:0/a-17:0/i-14:0/i-19:0); catalyst: Cardiolipin synthase (CRLS1)

Linked pathways:
Glycolysis via Dihydroxyacetone phosphate

References:
PMID 16678169, PMID 21173190, PMID 22409430, PMID 18238778, PMID 16460752, PMID 24549054, PMID 7772607, PMID 14702039, PMID 17974005